One subsystem of B_fragilis_NCTC9343 (cumbof/muODE), a genome-scale metabolic model of an organism or community that the file does not name: 21 reactions and 10 genes.

- H+ + NADH + Menaquinone 7 -> NAD + mql7 in the cytosol. quinone reductase (EC 7.1.1.2), encoded by NC_003228_3_1141.
- H+ + NADH + Q -> NAD + QH2 in the cytosol. NADH:ubiquinone oxidoreductase (EC 7.1.1.2), encoded by (NC_003228_3_1974 and NC_003228_3_1975 and NC_003228_3_1978 and NC_003228_3_1979 and NC_003228_3_748 and NC_003228_3_749 and NC_003228_3_753 and NC_003228_3_754) or NC_003228_3_1141.
- 5 H+ [cytosol] + NADH [cytosol] + Ubiquinone-8 [cytosol] <-> NAD [cytosol] + 4 H+ [extracellular space] + Ubiquinol-8 [cytosol]. NADH dehydrogenase (ubiquinone-8 & 3 protons) (periplasm) (EC 7.1.1.2), encoded by NC_003228_3_1141.
- H+ + NADH + Ubiquinone-8 -> NAD + Ubiquinol-8 in the cytosol. dihydronicotinamide adenine dinucleotide-coenzyme Q reductase (EC 7.1.1.2), encoded by NC_003228_3_1141.
- H+ + NADH + Ubiquinone-6 -> NAD + Ubiquinol-6 in the cytosol. Complex I dehydrogenase (EC 7.1.1.2), encoded by NC_003228_3_1141.
- 5 H+ [cytosol] + NADH [cytosol] + Menaquinone 7 [cytosol] -> NAD [cytosol] + 4 H+ [extracellular space] + mql7 [cytosol]. NADH dehydrogenase (menaquinone-7 & 4 protons) (EC 7.1.1.2), encoded by NC_003228_3_1141.
- H+ + NADH + methylmenaquinone 7 -> NAD + methymenaquinol 7 in the cytosol. NADH dehydrogenase (methylmenaquinone7 & no proton) (EC 7.1.1.2), encoded by NC_003228_3_1141.
- 5 H+ [cytosol] + NADH [cytosol] + methylmenaquinone 7 [cytosol] <-> NAD [cytosol] + 4 H+ [extracellular space] + methymenaquinol 7 [cytosol]. NADH dehydrogenase (methylmenaquinone-7 & 4 protons) (EC 7.1.1.2), encoded by NC_003228_3_1141.
- Fumarate + Menaquinol 8 -> Succinate + Menaquinone 8 in the cytosol. fumarate reductase (EC 1.3.5.1), encoded by NC_003228_3_23.
- Succinate + Ubiquinone-8 -> Fumarate + Ubiquinol-8 in the cytosol. fumarate reductase complex (i.e. FRD, involved in anaerobic respiration, repressed in aerobic respiration) (EC 1.3.5.1), encoded by NC_003228_3_23.
- Fumarate + 2-Demethylmenaquinol 8 -> Succinate + 2-Demethylmenaquinone 8 in the cytosol. fumarate reductase (EC 1.3.5.1), encoded by NC_003228_3_23.
- Succinate + Ubiquinone-6 -> Fumarate + Ubiquinol-6 in the cytosol. Succinic dehydrogenase (EC 1.3.5.1), encoded by NC_003228_3_23.
- Fumarate + Menaquinol6 -> Succinate + Menaquinone6 in the cytosol. fumarate reductase (EC 1.3.5.1), encoded by NC_003228_3_23.
- Fumarate [cytosol] + mql7 [extracellular space] <-> Succinate [cytosol] + Menaquinone 7 [extracellular space]. succinate dehydrogenase (menaquinol 7:0 proton) (EC 1.3.5.1), encoded by NC_003228_3_23.
- Fumarate [cytosol] + methymenaquinol 7 [extracellular space] -> Succinate [cytosol] + methylmenaquinone 7 [extracellular space]. succinate dehydrogenase (methylmenaquinol 7: 0proton) (EC 1.3.5.1), encoded by NC_003228_3_23.
- H+ + NADH + 2-Demethylmenaquinone 8 -> NAD + 2-Demethylmenaquinol 8 in the cytosol. quinone reductase (EC 7.1.1.2), encoded by NC_003228_3_1141.
- NAD [cytosol] + 3 H+ [extracellular space] + 2-Demethylmenaquinol 8 [cytosol] -> 4 H+ [cytosol] + NADH [cytosol] + 2-Demethylmenaquinone 8 [cytosol]. NADH dehydrogenase (demethylmenaquinone-8 & 3 protons) (periplasm) (EC 7.1.1.2), encoded by NC_003228_3_1141.
- 3.8 H+ [cytosol] + NADH [cytosol] + 2-Demethylmenaquinone 8 [cytosol] -> NAD [cytosol] + 2.8 H+ [extracellular space] + 2-Demethylmenaquinol 8 [cytosol]. NADH dehydrogenase (demethylmenaquinone-8 & 2.8 protons) (EC 7.1.1.2), encoded by NC_003228_3_1141.
- H+ + NADH + Menaquinone 8 -> NAD + Menaquinol 8 in the cytosol. NADH dehydrogenase (menaquinone-8 & 0 protons) (EC 7.1.1.2), encoded by NC_003228_3_1141.
- NAD [cytosol] + 3 H+ [extracellular space] + Menaquinol 8 [cytosol] -> 4 H+ [cytosol] + NADH [cytosol] + Menaquinone 8 [cytosol]. NADH dehydrogenase (menaquinone-8 & 3 protons) (periplasm) (EC 7.1.1.2), encoded by NC_003228_3_1141.
- 3 H+ [cytosol] + NADH [cytosol] + Menaquinone 8 [cytosol] -> NAD [cytosol] + 2 H+ [extracellular space] + Menaquinol 8 [cytosol]. NADH dehydrogenase (menaquinone-8 & 2 protons) (EC 7.1.1.2), encoded by NC_003228_3_1141.

Subsystem: aerobic respiration I (cytochrome c)